iCTH665 (maranasgroup/iCTH669): genome-scale metabolic model of an organism or community that the file does not name
File iCTH665_no_GAM.sbml in the GitHub repository maranasgroup/iCTH669.
This genome-scale model of Clostridium thermocellum is built upon the genome-scale model iCBI665 presented in:
Title: Development of a Genome-Scale Metabolic Model of Clostridium thermocellum and Its Applications for Integration of Multi-Omics Datasets and Computational Strain Design
Authors: Garcia, Sergio; Thompson, R. Adam; Giannone, Richard J.; Dash, Satyakam; Maranas, Costas D.; and Trinh, Cong T.
Journal: Fronteirs in Bioengineering and Biotechnology
This new model is named iCTH664, as indicated above.
KEGG genome identifier: T01933
KEGG genome name: Hungateiclostridium thermocellum DSM 1313 (Clostridium thermocellum DSM 1313)
NCBI genome accession: NC_017304

The model has 925 reactions, 838 metabolites and 669 genes. Metabolites by compartment: cytosol 762, extracellular space 76.
The model file names no subsystems; reactions are grouped by the subsystem or pathway that their identifiers have in BiGG, VMH, KEGG or MetaCyc, so a group may be only a fragment of its pathway.

Subsystems (reactions, genes):
- Exchange and demand reactions: 79, 0
- Nucleotide Salvage Pathway: 69, 32
- Reactions with no subsystem: 66, 119
- Cofactor and Prosthetic Group Biosynthesis: 65, 77
- Transport: 59, 81
- Cell Envelope Biosynthesis: 47, 34
- Alternate Carbon Metabolism: 30, 28
- Arginine and proline metabolism: 24, 26
- tRNA charging: 20, 21
- Pyrimidine metabolism: 18, 5
- Purine and Pyrimidine Biosynthesis: 17, 18
- Transport, extracellular: 16, 15
- Glycolysis / Gluconeogenesis: 15, 21
- Histidine metabolism: 14, 15
- Tyrosine, Tryptophan, and Phenylalanine Metabolism: 13, 18
- Valine, leucine, and isoleucine metabolism: 12, 12
- Cysteine Metabolism: 12, 14
- Membrane Lipid Metabolism: 11, 7
- Methionine Metabolism: 10, 11
- Phenylalanine, tyrosine and tryptophan biosynthesis: 10, 12
- Biotin metabolism: 10, 6
- Pyruvate metabolism: 8, 7
- Folate biosynthesis: 8, 4
- Threonine and Lysine Metabolism: 8, 11
- Folate Metabolism: 8, 7
- ATP-driven transport: 8, 7
- Fructose and mannose metabolism: 7, 7
- Valine, leucine and isoleucine biosynthesis: 7, 7
- Limonene and pinene degradation: 7, 8
- Purine metabolism: 6, 7
- Amino sugar and nucleotide sugar metabolism: 6, 7
- Fatty acid biosynthesis: 6, 10
- Naphthalene degradation: 6, 4
- Citric Acid Cycle: 5, 7
- Alanine and Aspartate Metabolism: 5, 12
- Glycine, serine and threonine metabolism: 5, 8
- Pantothenate and CoA biosynthesis: 5, 4
- One carbon pool by folate: 5, 4
- Propanoate metabolism: 5, 11
- Pentose phosphate pathway: 5, 7
- Phenylalanine metabolism: 5, 4
- Nicotinate and nicotinamide metabolism: 5, 3
- Peptidoglycan biosynthesis: 5, 2
- Complex Alcohol Metabolism: 5, 2
- Glutamate metabolism: 4, 21
- NAD Metabolism: 4, 5
- Glycine and Serine Metabolism: 4, 5
- Aminosugar metabolism: 4, 9
- Thiamine metabolism: 4, 4
- Glycerophospholipid metabolism: 4, 3
- Butanoate metabolism: 4, 7
- Amino Acid Metabolism: 4, 6
- Lysine biosynthesis: 4, 4
- Valine, leucine and isoleucine degradation: 4, 2
- Peptidoglycan Metabolism: 4, 6
- Biosynthesis of steroids: 4, 5
- Anaplerotic Reactions: 3, 2
- Central Metabolism: 3, 15
- Citrate cycle (TCA cycle): 3, 4
- Galactose metabolism: 3, 3
- Nucleotides: 3, 3
- Glycerolipid metabolism: 3, 2
- Cysteine and methionine metabolism: 3, 3
- Terpenoid backbone biosynthesis: 3, 4
- Drug metabolism - other enzymes: 3, 3
- Nucleotide Metabolism: 2, 2
- Pentose and glucuronate interconversions: 2, 2
- Energy Metabolism: 2, 2
- Tryptophan metabolism: 2, 1
- Porphyrin and chlorophyll metabolism: 2, 2
- Riboflavin metabolism: 2, 2
- Benzoate degradation: 2, 3
- Aminobenzoate degradation: 2, 5
- Vitamins and Cofactor Biosynthesis: 2, 1
- Tropane, piperidine and pyridine alkaloid biosynthesis: 2, 5
- Bisphenol degradation: 2, 4
- Cofactor biosynthesis: Thiamine (B1): 2, 4
- Lipopolysaccharide Biosynthesis / Recycling: 2, 1
- Methanogenesis: 2, 3
- Methane metabolism: 2, 2
- Starch and sucrose metabolism: 2, 1
- Glycolysis / Gluconeogenesis;Alanine and aspartate metabolism: 1, 3
- Aminosugars metabolism: 1, 1
- UREA CYCLE: 1, 3
- Nitrite metabolism: 1, 1
- Alanine, aspartate and glutamate metabolism: 1, 1
- Glyoxylate Metabolism: 1, 1
- superpathway of L-methionine biosynthesis (by sulfhydrylation): 1, 0
- Sulfur metabolism: 1, 2
- Cellulose Metabolism: 1, 1
- Methionine and cysteine metabolism: 1, 1
- N-Glycan biosynthesis: 1, 3
- Methylglyoxal Metabolism: 1, 1
- Zeatin biosynthesis: 1, 1
- Fatty acid activation: 1, 1
- Glycine, serine and threonine metabolism;Lysine biosynthesis: 1, 2
- Murein Biosynthesis: 1, 2
- Pyrimidine Biosynthesis: 1, 2
- Glyoxylate and dicarboxylate metabolism: 1, 1
- Urea cycle and metabolism of amino groups: 1, 1
- Oxidative Phosphorylation: 1, 2
- Cholesterol metabolism: 1, 1
- L-lysine biosynthesis I: 1, 1
- Urea cycle/amino group metabolism: 1, 1
- Carbohydrate Metabolism: 1, 0
- Cofactor and Prosthetic Group Biosynthesis, Pantothenate and CoA Biosynthesis: 1, 1
- Penicillin and cephalosporin biosynthesis: 1, 1
- Energy Production and Conversion: 1, 2
- Lysine degradation: 1, 1
- Sphingolipid metabolism: 1, 1
- Purine metabolism (De novo): 1, 1
- CoA Biosynthesis: 1, 1
- Tetrahydrobiopterin: 1, 1
- gallate degradation II: 1, 3
- lactose degradation II: 1, 1
- Tyrosine metabolism: 1, 1
- Cyanoamino acid metabolism: 1, 3
- Stilbene, coumarine and lignin biosynthesis: 1, 3
- Respiration: 1, 2
- Cofactor biosynthesis: Vitamin B6: 1, 1
- Vitamin B12 metabolism: 1, 1
- Phenylpropanoid biosynthesis: 1, 1
- Caprolactam degradation: 1, 4
- thiazole biosynthesis II (aerobic bacteria): 1, 1
- molybdenum cofactor biosynthesis: 1, 1
- Fatty acid synthesis: 1, 2
- Geraniol degradation: 1, 1
- ribose phosphorylation: 1, 1
- Hydrogen production: 1, 8
- iron reduction and absorption: 1, 0
- Aromatic Compounds Degradation, Phenylacetyl CoA Catabolom: 1, 0
- Biosynthesis of unsaturated fatty acids: 1, 0
- Teichoic acid biosynthesis: 1, 0
- Biomass and maintenance functions: 1, 4
- sedoheptulose bisphosphate bypass: 1, 1
- Alternate Carbon and Nitrogen source, D Amino acids Metabolism: 1, 0
- Redox Metabolism: 1, 0
- Cofactor biosynthesis: Biotin biosynthesis: 1, 2
- Photosynthesis: 1, 1
- (aminomethyl)phosphonate degradation: 1, 1
- Transport of unknown mechanism: 1, 1
- Exchange Flux: 1, 0

Biomass reaction C. therm biomass objective function for cellulose grown cultures, protein content: 0.467783 L Alanyl tRNA c + 0.145908 L Arginyl tRNA c + 0.195193 Asn tRNAAsn c + 0.26154 L Aspartyl tRNAAsp c + 0.0594773 L Cysteinyl tRNACys c + 0.311982 L Glutamyl tRNA Glu c + 0.105122 Gln tRNAGln c + 0.60835 Glycyl tRNAGly c + 0.0546745 L Histidyl tRNAHis c + 0.392866 L Isoleucyl tRNAIle c + 0.400734 L Leucyl tRNA c + 0.374779 L Lysine tRNA Lys c + 0.100388 L Methionyl tRNA c + 0.151182 L Phenylalanyl tRNAPhe c + 0.182683 L Prolyl tRNAPro c + 0.358621 L Seryl tRNASer c + 0.26109 L Threonyl tRNAThr c + 0.0250222 L Tryptophanyl tRNATrp c + 0.136086 L Tyrosyl tRNATyr c + 0.375451 L Valyl tRNAVal c => biomass sub-pseudometabolite, protein component + 0.467783 tRNAAla_c + 0.145908 tRNAArg_c + 0.195193 tRNAAsn_c + 0.26154 tRNAAsp_c + 0.0594773 tRNACys_c + 0.311982 tRNA Glu c + 0.105122 tRNAGln_c + 0.60835 tRNAGly_c + 0.0546745 tRNAHis_c + 0.392866 tRNAIle_c + 0.400734 tRNALeu_c + 0.374779 tRNALys_c + 0.100388 tRNAMet_c + 0.151182 tRNAPhe_c + 0.182683 tRNAPro_c + 0.358621 tRNASer_c + 0.26109 tRNAThr_c + 0.0250222 tRNATrp_c + 0.136086 tRNATyr_c + 0.375451 tRNAVal_c

Biomass reaction C. therm biomass objective function for cellulose grown cultures, neucleic acid synthesis: 0.0269389 dATP_c + 0.0160814 dCTP_c + 0.0141142 dGTP_c + 0.0277426 TTP_c + 0.0422611 CTP_c + 0.0371285 GTP_c + 0.0658497 UTP_c + 0.23861 H2O_c + 0.299626 ATP_c => 0.26339 AMP_c + 0.502 H plus c + 0.502 PPi_c + biomass sub-pseudometabolite, neucleic acid component